A KEGG organism pathway
Organism: Pectobacterium parmentieri SCC3193 (Prokaryotes > Bacteria > Enterobacteria > Pectobacterium)
Derived from the reference map by orthology, which does not show that the pathway is active here.

Reactions:
  O-1-Alk-1-enyl-2-acyl-sn-glycero-3-phosphoethanolamine => 1-(1-Alkenyl)-sn-glycero-3-phosphoethanolamine. O-1-Alk-1-enyl-2-acyl-sn-glycero-3-phosphoethanolamine + H2O <=> 1-(1-Alkenyl)-sn-glycero-3-phosphoethanolamine + Carboxylate (R07379, EC 3.1.1.4). Catalysed by phospholipase A1/A2: W5S_4312.
  1-Radyl-2-acyl-sn-glycero-3-phosphocholine => 1-Organyl-2-lyso-sn-glycero-3-phosphocholine. 1-Radyl-2-acyl-sn-glycero-3-phosphocholine + H2O <=> 1-Organyl-2-lyso-sn-glycero-3-phosphocholine + Carboxylate (R07387, EC 3.1.1.4). Catalysed by phospholipase A1/A2: W5S_4312.

The pathway described above: Ether lipid metabolism - Pectobacterium parmentieri SCC3193
KEGG pathway pec00565
Class: Metabolism > Lipid metabolism
